Starch and sucrose metabolism in Yarrowia lipolytica
Subsystem of Genome-scale model of Yarrowia lipolytica W29 (yhong075-sketch/iyali26_gem), a genome-scale metabolic model of Yarrowia lipolytica. It holds 15 reactions and 25 genes.

- UDP-D-glucose [cytoplasm] → (1-3)-beta-D-glucan [endosome] + H+_p+1 [cytoplasm] + UDP [cytoplasm]. 1,3-beta-glucan synthase (EC 2.4.1.34), encoded by YALI1_C01944g or YALI1_E25018g. MetaNetX MNXR142608.
- H2O + alpha,alpha-trehalose 6-phosphate + 2 H+_p+1 → phosphate + trehalose in the cytoplasm. trehalose-phosphatase (EC 3.1.3.12), encoded by YALI1_D17620g. Rhea 23420, 23421; KEGG R02778, R06228; MetaNetX MNXR146581.
- H2O + trehalose → 2 D-glucose in the cytoplasm. alpha,alpha-trehalase (EC 3.2.1.28), encoded by YALI1_D19108g. MetaNetX MNXR142620.
- D-glucose ⇌ D-Glucono-1,5-lactone in the cytoplasm. glucose 1-dehydrogenase (EC 1.1.1.47), encoded by COBRAProtein997. MetaNetX MNXR175473.
- UDP-D-glucose [cytoplasm] → H+_p+1 [cytoplasm] + UDP [cytoplasm] + (1-6)-beta-D-glucan [endosome]. (1-6)-beta-glucan synthase, encoded by YALI1_C19943g. MetaNetX MNXR142611.
- UDP-D-glucose + D-glucose 6-phosphate → H+_p+1 + UDP + alpha,alpha-trehalose 6-phosphate in the cytoplasm. alpha,alpha-trehalose-phosphate synthase (UDP-forming) (EC 2.4.1.15), encoded by YALI1_D17620g and COBRAProtein163 and YALI1_E36568g. Rhea 18889, 18890; KEGG R00836; MetaNetX MNXR172016.
- H2O + (1-3)-beta-D-glucan → D-glucose in the extracellular. exo-1,3-beta-glucan glucohydrase (EC 3.2.1.58, 3.2.1.39), encoded by COBRAProtein302 or YALI1_B05024g or COBRAProtein297 or YALI1_C16932g or YALI1_B23300g or YALI1_E40502g. MetaNetX MNXR136108.
- UDP-D-glucose + H2O → H+_p+1 + UDP + glycogen in the cytoplasm. glycogen (starch) synthase (EC 2.4.1.11), encoded by (YALI1_C29104g and YALI1_F24667g) or (YALI1_F12176g and YALI1_F24667g). MetaNetX MNXR144569.
- H2O + glycogen → D-glucose in the cytoplasm. glucan 1,4-alpha-glucosidase (EC 3.2.1.3), encoded by YALI1_A20063g. MetaNetX MNXR136366.
- phosphate + glycogen → D-glucose 1-phosphate in the cytoplasm. glycogen phosphorylase (EC 2.4.1.1), encoded by YALI1_F06351g. MetaNetX MNXR115951.
- H2O + cellobiose → 2 D-glucose in the cytoplasm. cellobiose glucohydrolase (EC 3.2.1.21), encoded by YALI1_F02592g or YALI1_D22997g or YALI1_B18845g. MetaNetX MNXR146826.
- UDP-D-glucuronate → carbon dioxide + UDP-D-xylose in the cytoplasm. UDP-D-glucuronate carboxy-lyase (EC 4.1.1.35), encoded by YALI1_D06883g. Rhea 23916, 23917; KEGG R01384; MetaNetX MNXR189894.
- UDP-D-glucose + H2O → H+_p+1 + UDP + Amylose in the cytoplasm. UDP-glucose:glycogen 4-alpha-D-glucosyltransferase (EC 2.4.1.11), encoded by YALI1_F24667g. MetaNetX MNXR144569.
- Amylose → H2O + Starch in the cytoplasm. 1,4-alpha-D-Glucan:1,4-alpha-D-glucan 6-alpha-D-(1,4-alpha-D-glucano)-transferase (EC 2.4.1.18), encoded by COBRAProtein1033. MetaNetX MNXR135131.
- H2O + Starch → D-glucose in the cytoplasm. 1,4-alpha-D-Glucan glucohydrolase (EC 3.2.1.3), encoded by YALI1_E06056g. MetaNetX MNXR173243.